pyruvate fermentation to ethanol I in an organism or community that the file does not name
Subsystem of Andres (Talon-Jost/SynCom), a genome-scale metabolic model of an organism or community that the file does not name. It holds 19 reactions and 11 genes.

reaction | equation | compartment | EC | gene rule | PMID
rxn00543_c0: Ethanol:NAD+ oxidoreductase | NAD + Ethanol <=> H+ + NADH + Acetaldehyde | cytosol | 1.1.1.1 | gnl_DSMZ_unitig_0_quiver_consensus_1353390_1354496 | -
rxn00171_c0: acetaldehyde:NAD+ oxidoreductase (CoA-acetylating) | NAD + CoA + Acetaldehyde <=> H+ + NADH + Acetyl-CoA | cytosol | 1.2.1.10 | gnl_DSMZ_unitig_0_quiver_consensus_4027484_4028419 or gnl_DSMZ_unitig_0_quiver_consensus_4341386_4342318 | -
rxn00763_c0: Glycerol:NAD+ oxidoreductase | NAD + Glycerol <=> H+ + NADH + D-Glyceraldehyde | cytosol | 1.1.1.21, 1.1.1.139 | gnl_DSMZ_unitig_0_quiver_consensus_1353390_1354496 or gnl_DSMZ_unitig_0_quiver_consensus_3168040_3167264 | -
rxn00869_c0: butanal:NAD+ oxidoreductase (CoA-acylating) | NAD + CoA + Butanal <=> H+ + NADH + Butyryl-CoA | cytosol | 1.2.1.10 | gnl_DSMZ_unitig_0_quiver_consensus_4027484_4028419 or gnl_DSMZ_unitig_0_quiver_consensus_4341386_4342318 | -
rxn01530_c0: Retinol:NAD+ oxidoreductase | NAD + Retinol <=> H+ + NADH + Retinal | cytosol | 1.1.1.105 | gnl_DSMZ_unitig_0_quiver_consensus_1353390_1354496 or gnl_DSMZ_unitig_0_quiver_consensus_3530375_3531217 or gnl_DSMZ_unitig_0_quiver_consensus_3532448_3533281 | -
rxn01710_c0: Propane-1,3-diol:NAD+ 1-oxidoreductase | H+ + NADH + Propanal <=> NAD + Optal | cytosol | 1.1.1.202 | gnl_DSMZ_unitig_0_quiver_consensus_1269970_1268834 or gnl_DSMZ_unitig_0_quiver_consensus_1353390_1354496 or gnl_DSMZ_unitig_0_quiver_consensus_1581801_1582934 or gnl_DSMZ_unitig_0_quiver_consensus_2678743_2679873 or gnl_DSMZ_unitig_0_quiver_consensus_3471936_3473072 or gnl_DSMZ_unitig_0_quiver_consensus_6373296_6372193 | -
rxn01902_c0: Phenylethylalcohol:NAD+ oxidoreductase | NAD + 2-phenylethanol <=> H+ + NADH + alpha-Tolualdehyde | cytosol | 1.1.1.1 | gnl_DSMZ_unitig_0_quiver_consensus_1353390_1354496 | -
rxn02996_c0: 4-Hydroxyphenylethanol:NAD+ oxidoreductase | NAD + Tyrosol <=> H+ + NADH + 4-Hydroxyphenylacetaldehyde | cytosol | 1.1.1.1 | gnl_DSMZ_unitig_0_quiver_consensus_1353390_1354496 | -
rxn03282_c0: rxn03282 | NAD + 5beta-Cholestane-3alpha,7alpha,26-triol <=> H+ + NADH + 3alpha,7alpha-Dihydroxy-5beta-cholestan-26-al | cytosol | 1.1.1.1 | gnl_DSMZ_unitig_0_quiver_consensus_1353390_1354496 | -
rxn03333_c0: 3,4-Dihydroxyphenylethyleneglycol:NAD+ oxidoreductase | NAD + 3,4-Dihydroxyphenylethyleneglycol <=> H+ + NADH + 3,4-Dihydroxymandelaldehyde | cytosol | 1.1.1.1 | gnl_DSMZ_unitig_0_quiver_consensus_1353390_1354496 | -
rxn03955_c0: 3-Methylbutanol:NAD(P) oxidoreductase | NAD + Isoamyl alcohol <=> H+ + NADH + 3-Methylbutanal | cytosol | 1.1.1.1 | gnl_DSMZ_unitig_0_quiver_consensus_1353390_1354496 | -
rxn04726_c0: 1-hydroxymethylnaphthalene:NAD+ oxidoreductase | NAD + 1-Naphthalenemethanol <=> H+ + NADH + 1-Naphthaldehyde | cytosol | 1.1.1.1 | gnl_DSMZ_unitig_0_quiver_consensus_1353390_1354496 | -
rxn04736_c0: (2-naphthyl)methanol:NAD+ oxidoreductase | NAD + (2-Naphthyl)methanol <=> H+ + NADH + 2-Naphthaldehyde | cytosol | 1.1.1.1 | gnl_DSMZ_unitig_0_quiver_consensus_1353390_1354496 | -
rxn04908_c0: Trichloroethanol:NAD+ oxidoreductase | H+ + NADH + Chloral hydrate => H2O + NAD + Trichloroethanol | cytosol | 1.1.1.1 | gnl_DSMZ_unitig_0_quiver_consensus_1353390_1354496 | -
rxn11809_c0: alcophosphamide:NAD+ oxidoreductase | H+ + NADH + Aldophosphamide <=> NAD + Alcophosphamide | cytosol | 1.1.1.1 | gnl_DSMZ_unitig_0_quiver_consensus_1353390_1354496 | -
rxn11834_c0: 2-phenyl-1,3-propanediol monocarbamate:NAD+ oxidoreductase | NAD + 2-Phenyl-1,3-propanediol monocarbamate <=> H+ + NADH + 3-Carbamoyl-2-phenylpropionaldehyde | cytosol | 1.1.1.1 | gnl_DSMZ_unitig_0_quiver_consensus_1353390_1354496 | -
rxn11838_c0: 4-hydroxy-5-phenyltetrahydro-1,3-oxazin-2-one:NAD+ oxidoreductase | NAD + 4-Hydroxy-5-phenyltetrahydro-1,3-oxazin-2-one <=> H+ + NADH + 5-Phenyl-1,3-oxazinane-2,4-dione | cytosol | 1.1.1.1 | gnl_DSMZ_unitig_0_quiver_consensus_1353390_1354496 | -
rxn14054_c0: trans-3-Chloro-2-propene-1-ol:NAD+ oxidoreductase | NAD + trans-3-Chloro-2-propene-1-ol <=> H+ + NADH + 3-Chloroallyl aldehyde | cytosol | 1.1.1.1 | gnl_DSMZ_unitig_0_quiver_consensus_1353390_1354496 | -
rxn14089_c0: cis-3-Chloro-2-propene-1-ol:NAD+ oxidoreductase | NAD + cis-3-Chloro-2-propene-1-ol <=> H+ + NADH + cis-3-Chloroallyl aldehyde | cytosol | 1.1.1.1 | gnl_DSMZ_unitig_0_quiver_consensus_1353390_1354496 | -

Genes: gnl_DSMZ_unitig_0_quiver_consensus_4027484_4028419, gnl_DSMZ_unitig_0_quiver_consensus_4341386_4342318, gnl_DSMZ_unitig_0_quiver_consensus_1353390_1354496, gnl_DSMZ_unitig_0_quiver_consensus_3168040_3167264, gnl_DSMZ_unitig_0_quiver_consensus_3530375_3531217, gnl_DSMZ_unitig_0_quiver_consensus_3532448_3533281, gnl_DSMZ_unitig_0_quiver_consensus_1269970_1268834, gnl_DSMZ_unitig_0_quiver_consensus_1581801_1582934, gnl_DSMZ_unitig_0_quiver_consensus_2678743_2679873, gnl_DSMZ_unitig_0_quiver_consensus_3471936_3473072, gnl_DSMZ_unitig_0_quiver_consensus_6373296_6372193